L-proline biosynthesis I in an organism or community that the file does not name
Subsystem of L_lactis_310 (DriesClose/Validation-PaRMMoSaHN), a genome-scale metabolic model of an organism or community that the file does not name. It holds 9 reactions and 4 genes.

1. ATP:L-glutamate 5-phosphotransferase, EC 2.7.2.11
   ATP + L-Glutamate <=> ADP + L-Glutamyl 5-phosphate  (cytosol)
   Genes: MAHDIM_09070

2. L-glutamate-5-semialdehyde:NADP+ 5-oxidoreductase (phosphorylating), EC 1.2.1.41
   H+ + NADPH + L-Glutamyl 5-phosphate => Phosphate + NADP + L-Glutamate5-semialdehyde  (cytosol)
   Genes: MAHDIM_09065

3. L-glutamate 5-semialdehyde dehydratase (spontaneous)
   L-Glutamate5-semialdehyde => H2O + H+ + 1-Pyrroline-5-carboxylate  (cytosol)

4. L-Proline:NAD+ 5-oxidoreductase, EC 1.5.1.2
   2 H+ + NADH + 1-Pyrroline-5-carboxylate => NAD + L-Proline  (cytosol)
   Genes: MAHDIM_08485 or MAHDIM_10940

5. proline oxidase, EC 1.5.1.2
   L-Proline + Ubiquinone-8 => H+ + 1-Pyrroline-5-carboxylate + Ubiquinol-8  (cytosol)
   Genes: MAHDIM_08485 or MAHDIM_10940

6. L-Proline:NADP+ 5-oxidoreductase, EC 1.5.1.2
   2 H+ + NADPH + 1-Pyrroline-5-carboxylate => NADP + L-Proline  (cytosol)
   Genes: MAHDIM_08485 or MAHDIM_10940

7. trans-4-Hydroxy-L-proline:NAD+ 5-oxidoreductase, EC 1.5.1.2
   NAD + trans-4-Hydroxy-L-proline => 2 H+ + NADH + 3-Hydroxy-L-1-pyrroline-5-carboxylate  (cytosol)
   Genes: MAHDIM_08485 or MAHDIM_10940

8. trans-4-Hydroxy-L-proline:NADP+ 5-oxidoreductase, EC 1.5.1.2
   NADP + trans-4-Hydroxy-L-proline => 2 H+ + NADPH + 3-Hydroxy-L-1-pyrroline-5-carboxylate  (cytosol)
   Genes: MAHDIM_08485 or MAHDIM_10940

9. (S)-4-Amino-5-oxopentanoate:NADP+ 5-oxidoreductase, EC 1.2.1.41
   NADPH + L-Glutamyl 1-phosphate => Phosphate + NADP + L-Glutamate1-semialdehyde  (cytosol)
   Genes: MAHDIM_09065

Genes: MAHDIM_09070, MAHDIM_08485, MAHDIM_10940, MAHDIM_09065